A KEGG organism pathway
Organism: Bacillus velezensis UCMB5033 (Prokaryotes > Bacteria > Bacilli > Bacillus)
The steps and any description are KEGG's general ones. This genome's genes are matched to them by orthology.

Reactions:
5-Aminopentanoate <=> 5-Oxopentanoate. 5-Aminopentanoate + 2-Oxoglutarate <=> 5-Oxopentanoate + L-Glutamate (R02274, EC 2.6.1.48). Catalysed by 4-aminobutyrate aminotransferase / (S)-3-amino-2-methylpropionate transaminase / 5-aminovalerate transaminase: gabT (RBAU_0388).
5-Oxopentanoate <=> Glutarate. 5-Oxopentanoate + NAD+ + H2O <=> Glutarate + NADH + H+ (R02401, EC 1.2.1.20). Catalysed by succinate-semialdehyde dehydrogenase / glutarate-semialdehyde dehydrogenase: gabD (RBAU_0389).
Acetoacetyl-CoA => Acetyl-CoA. 2 Acetyl-CoA <=> CoA + Acetoacetyl-CoA (R00238, EC 2.3.1.9). Catalysed by acetyl-CoA C-acetyltransferase: yhfS (RBAU_1015), mmgA (RBAU_2381).
L-Lysine <=> D-Lysine (R00460, EC 5.1.1.10). Catalysed by amino-acid racemase: racD (RBAU_0436), racX (RBAU_0510).
[Dihydrolipoyllysine-residue succinyltransferase] S-glutaryldihydrolipoyllysine => Glutaryl-CoA. Glutaryl-CoA + Enzyme N6-(dihydrolipoyl)lysine <=> CoA + [Dihydrolipoyllysine-residue succinyltransferase] S-glutaryldihydrolipoyllysine (R02571, EC 2.3.1.61). Catalysed by 2-oxoglutarate dehydrogenase E2 component (dihydrolipoamide succinyltransferase): odhB (RBAU_1881).
Enzyme N6-(dihydrolipoyl)lysine => Enzyme N6-(lipoyl)lysine. Enzyme N6-(dihydrolipoyl)lysine + NAD+ <=> Enzyme N6-(lipoyl)lysine + NADH + H+ (R07618, EC 1.8.1.4). Catalysed by dihydrolipoyl dehydrogenase: acoL (RBAU_0808), pdhD (RBAU_1427), lpdV (RBAU_2370).
L-Lysine <=> (3S)-3,6-Diaminohexanoate (R00461, EC 5.4.3.2). Catalysed by lysine 2,3-aminomutase: kamA (RBAU_1921).
Acetoacetate + Butanoyl-CoA => Acetoacetyl-CoA. Butanoyl-CoA + Acetoacetate <=> Butanoic acid + Acetoacetyl-CoA (R01365, EC 2.8.3.9). Catalysed by acetate CoA/acetoacetate CoA-transferase alpha subunit: yodS (RBAU_1925); acetate CoA/acetoacetate CoA-transferase beta subunit: yodR (RBAU_1924).
D-Lysine <=> 6-Amino-2-oxohexanoate. D-Lysine + 2-Oxo acid <=> 6-Amino-2-oxohexanoate + D-Amino acid (R02851, EC 2.6.1.21). Catalysed by D-alanine transaminase: dat (RBAU_0952).
4-Trimethylammoniobutanal => 4-Trimethylammoniobutanoate. 4-Trimethylammoniobutanal + NAD+ + H2O <=> 4-Trimethylammoniobutanoate + NADH + H+ (R03283, EC 1.2.1.3). Catalysed by aldehyde dehydrogenase (NAD+): dhaS (RBAU_1875), ywdH (RBAU_2800), aldX (RBAU_3817).

This pathway is Lysine degradation - Bacillus velezensis UCMB5033.
KEGG pathway bama00310
Class: Metabolism > Amino acid metabolism
